Phenylalanine, tyrosine and tryptophan biosynthesis in Streptococcus marmotae
Subsystem of 1825069.0 (lanl/friendlyNets), a genome-scale metabolic model of Streptococcus marmotae. It holds 16 reactions and 10 genes.
The model file names no subsystems; reactions are grouped by the subsystem or pathway that their identifiers have in BiGG, VMH, KEGG or MetaCyc, so a group may be only a fragment of its pathway.

1. (1S,2R)-1-C-(indol-3-yl)glycerol 3-phosphate D-glyceraldehyde-3-phosphate-lyase (rxn01682_c0), EC 4.1.2.8, 4.2.1.20
   Indoleglycerol phosphate <=> Glyceraldehyde3-phosphate + indol  (cytosol)
   Genes: WP_067086039.1

2. L-serine hydro-lyase (adding indole; L-tryptophan-forming) (rxn00474_c0), EC 4.2.1.122, 4.2.1.20
   L-Serine + indol => L-Tryptophan + H2O  (cytosol)
   Genes: WP_067086039.1

3. ATP:shikimate 3-phosphotransferase (rxn01739_c0), EC 2.7.1.71
   Shikimate + ATP => 3-phosphoshikimate + ADP + H+  (cytosol)
   Genes: WP_067091202.1

4. Phosphoenolpyruvate:3-phosphoshikimate 5-O-(1-carboxyvinyl)-transferase (rxn02476_c0), EC 2.5.1.19
   Phosphoenolpyruvate + 3-phosphoshikimate <=> Phosphate + 5-O--1-Carboxyvinyl-3-phosphoshikimate  (cytosol)
   Genes: WP_067091642.1

5. 5-O-(1-Carboxyvinyl)-3-phosphoshikimate phosphate-lyase (chorismate-forming) (rxn01255_c0), EC 4.2.3.5
   5-O--1-Carboxyvinyl-3-phosphoshikimate => Phosphate + Chorismate  (cytosol)
   Genes: WP_067091251.1

6. Chorismate pyruvatemutase (rxn01256_c0), EC 5.4.99.5
   Chorismate => Prephenate  (cytosol)
   Genes: WP_067091198.1

7. Prephenate:NAD+ oxidoreductase(decarboxylating) (rxn01268_c0), EC 1.3.1.12
   NAD + Prephenate => NADH + p-hydroxyphenylpyruvate + CO2  (cytosol)
   Genes: WP_067091642.1 or WP_067091247.1

8. Prephenate:NADP+ oxidoreductase(decarboxylating) (rxn01269_c0), EC 1.3.1.13
   NADP + Prephenate => NADPH + CO2 + p-hydroxyphenylpyruvate  (cytosol)
   Genes: WP_067091247.1

9. prephenate hydro-lyase (decarboxylating; phenylpyruvate-forming) (rxn01000_c0), EC 4.2.1.51, 4.2.1.91
   H+ + Prephenate => Phenylpyruvate + H2O + CO2  (cytosol)
   Genes: WP_067091198.1

10. Shikimate:NADP+ 3-oxidoreductase (rxn01740_c0), EC 1.1.1.25, 1.1.1.282
   NADP + Shikimate <=> 3-Dehydroshikimate + NADPH + H+  (cytosol)
   Genes: WP_067091217.1

11. shikimate:NAD+ 3-oxidoreductase (rxn04662_c0), EC 1.1.1.-, 1.1.1.282
   NAD + Shikimate <=> NADH + H+ + 3-Dehydroshikimate  (cytosol)
   Genes: WP_067091217.1

12. L-quinate:NAD+ 3-oxidoreductase (rxn01363_c0), EC 1.1.1.24, 1.1.1.282
   Quinate + NAD <=> NADH + H+ + 5-Dehydroquinate  (cytosol)
   Genes: WP_067091217.1

13. L-quinate:NADP+ 3-oxidoreductase (rxn04661_c0), EC 1.1.1.282
   NADP + Quinate <=> NADPH + H+ + 5-Dehydroquinate  (cytosol)
   Genes: WP_067091217.1

14. 3-Dehydroquinate hydro-lyase (rxn02213_c0), EC 4.2.1.10
   5-Dehydroquinate => H2O + 3-Dehydroshikimate  (cytosol)

15. Phosphoenolpyruvate:D-erythrose-4-phosphate C-(1-carboxyvinyl)transferase (phosphate hydrolysing, 2-carboxy-2-oxoethyl-forming) (rxn01332_c0), EC 2.5.1.54, 4.1.2.15
   H2O + Phosphoenolpyruvate + D-Erythrose4-phosphate => Phosphate + DAHP  (cytosol)
   Genes: WP_067091209.1 or WP_067091213.1

16. 2-Dehydro-3-deoxy-D-arabino-heptonate 7-phosphate phosphate-lyase (cyclyzing) (rxn02212_c0), EC 4.2.3.4
   DAHP => 5-Dehydroquinate + Phosphate  (cytosol)
   Genes: WP_067091221.1

Genes: WP_067086039.1, WP_067091202.1, WP_067091642.1, WP_067091247.1, WP_067091221.1, WP_067091198.1, WP_067091217.1, WP_067091251.1, WP_067091209.1, WP_067091213.1